Degradation of aromatic compounds - Aminobacter sp. Y103A
KEGG pathway amis01220
Organism: Aminobacter sp. Y103A (Prokaryotes > Bacteria > Alphaproteobacteria > Aminobacter)
The steps and any description are KEGG's general ones. This genome's genes are matched to them by orthology.
Class: Pathway map

Microorganisms are known to be capable of degrading diverse chemical substances including man-made chemicals in the environment that are mostly aromatic compounds. This diagram illustrates combination patterns of reaction modules for biodegradation of aromatic compounds, consisting of three main types of ring dihydroxylation modules, followed by meta- or ortho-cleavage modules, together with an optional preprocessing module for converting methyl group to carboxyl group on the aromatic ring.

Catechol ortho-cleavage, catechol => 3-oxoadipate (module M00568, partly present):
Step 1: Catechol => cis,cis-Muconate. Reaction R00817. No gene is listed for this step.
Step 2: cis,cis-Muconate <=> (S)-5-Oxo-2,5-dihydrofuran-2-acetate (R06989, EC 5.5.1.1). Catalysed by muconate cycloisomerase: Amn_pa01230.
Step 3: (S)-5-Oxo-2,5-dihydrofuran-2-acetate => 2-Oxo-2,3-dihydrofuran-5-acetate. Reaction R06990. No gene is listed for this step.
Step 4: 2-Oxo-2,3-dihydrofuran-5-acetate => 3-Oxoadipate. 2-Oxo-2,3-dihydrofuran-5-acetate + H2O <=> 3-Oxoadipate (R02991, EC 3.1.1.24). Catalysed by 3-oxoadipate enol-lactonase: Amn_02270.

Further reactions:
Catechol => 2-Hydroxymuconate semialdehyde. Catechol + Oxygen <=> 2-Hydroxymuconate semialdehyde (R00816, EC 1.13.11.2). Catalysed by catechol 2,3-dioxygenase: Amn_32830.
2-Hydroxymuconate <=> gamma-Oxalocrotonate (R03966, EC 5.3.2.6). Catalysed by 4-oxalocrotonate tautomerase: Amn_04580, Amn_20070, Amn_pa01330, Amn_pa03440.
4-Methylcatechol => 2-Hydroxy-5-methyl-cis,cis-muconic semialdehyde. 4-Methylcatechol + Oxygen <=> 2-Hydroxy-5-methyl-cis,cis-muconic semialdehyde (R05295, EC 1.13.11.2). Catalysed by catechol 2,3-dioxygenase: Amn_32830.
2-Hydroxy-5-methyl-cis,cis-muconate <=> 2-Oxo-5-methyl-cis-muconate (R05389, EC 5.3.2.6). Catalysed by 4-oxalocrotonate tautomerase: Amn_04580, Amn_20070, Amn_pa01330, Amn_pa03440.
trans-Cinnamate => cis-3-(3-Carboxyethenyl)-3,5-cyclohexadiene-1,2-diol. trans-Cinnamate + Oxygen + NADH + H+ <=> cis-3-(3-Carboxyethenyl)-3,5-cyclohexadiene-1,2-diol + NAD+ (R06783, EC 1.14.12.19). Catalysed by 3-phenylpropionate/trans-cinnamate dioxygenase ferredoxin reductase component: Amn_03040, Amn_08520, Amn_41980; 3-phenylpropionate/trans-cinnamate dioxygenase ferredoxin component: Amn_41970.
trans-3-Hydroxycinnamate => trans-2,3-Dihydroxycinnamate. trans-3-Hydroxycinnamate + Oxygen + NADH + H+ <=> trans-2,3-Dihydroxycinnamate + H2O + NAD+ (R06787, EC 1.14.13.127). Catalysed by 3-(3-hydroxy-phenyl)propionate hydroxylase: Amn_pb00630.
2-Hydroxy-5-carboxymethylmuconate semialdehyde => 5-Carboxymethyl-2-hydroxymuconate. 2-Hydroxy-5-carboxymethylmuconate semialdehyde + NAD+ + H2O <=> 5-Carboxymethyl-2-hydroxymuconate + NADH + H+ (R04418, EC 1.2.1.60). Catalysed by 5-carboxymethyl-2-hydroxymuconic-semialdehyde dehydrogenase: Amn_pa01790.
5-Carboxymethyl-2-hydroxymuconate <=> 5-Carboxy-2-oxohept-3-enedioate (R04379, EC 5.3.3.10). Catalysed by 5-carboxymethyl-2-hydroxymuconate isomerase: Amn_pa01800.
3-Methyl-cis,cis-hexadienedioate <=> 3-Methylmuconolactone (R09229, EC 5.5.1.1). Catalysed by muconate cycloisomerase: Amn_pa01230.
2-Carboxy-2,5-dihydro-5-oxofuran-2-acetate => 2-Oxo-2,3-dihydrofuran-5-acetate. 2-Carboxy-2,5-dihydro-5-oxofuran-2-acetate <=> 2-Oxo-2,3-dihydrofuran-5-acetate + CO2 (R03470, EC 4.1.1.44). Catalysed by 4-carboxymuconolactone decarboxylase: Amn_50810.
4-Hydroxybenzoate => 3,4-Dihydroxybenzoate. 4-Hydroxybenzoate + Oxygen + NADPH + H+ <=> 3,4-Dihydroxybenzoate + NADP+ + H2O (R01298, EC 1.14.13.2). Catalysed by p-hydroxybenzoate 3-monooxygenase: Amn_pa01580.
2,3-Dihydroxytoluene => 2-Hydroxy-6-keto-2,4-heptadienoate. 2,3-Dihydroxytoluene + Oxygen <=> 2-Hydroxy-6-keto-2,4-heptadienoate (R04089, EC 1.13.11.2). Catalysed by catechol 2,3-dioxygenase: Amn_32830.
Phenol => 4-Hydroxybenzoate. 4-Hydroxybenzoate <=> Phenol + CO2 (R01238, EC 4.1.1.61). Catalysed by flavin prenyltransferase: Amn_14950.
4-Hydroxyphenylacetate => 3,4-Dihydroxyphenylacetate. 4-Hydroxyphenylacetate + Oxygen + NADH + H+ <=> 3,4-Dihydroxyphenylacetate + NAD+ + H2O (R02698, EC 1.14.14.9). Catalysed by 4-hydroxyphenylacetate 3-monooxygenase: Amn_pa03670.
3-Vinylcatechol => 2-Hydroxy-6-oxoocta-2,4,7-trienoate. 3-Vinylcatechol + Oxygen <=> 2-Hydroxy-6-oxoocta-2,4,7-trienoate (R05404, EC 1.13.11.2). Catalysed by catechol 2,3-dioxygenase: Amn_32830.
3-(3-Hydroxyphenyl)propanoic acid => 3-(2,3-Dihydroxyphenyl)propanoate. 3-(3-Hydroxyphenyl)propanoic acid + Oxygen + NADH + H+ <=> 3-(2,3-Dihydroxyphenyl)propanoate + H2O + NAD+ (R06786, EC 1.14.13.127). Catalysed by 3-(3-hydroxy-phenyl)propionate hydroxylase: Amn_pb00630.
Phenylpropanoate => cis-3-(Carboxy-ethyl)-3,5-cyclo-hexadiene-1,2-diol. Phenylpropanoate + Oxygen + NADH + H+ <=> cis-3-(Carboxy-ethyl)-3,5-cyclo-hexadiene-1,2-diol + NAD+ (R06782, EC 1.14.12.19). Catalysed by 3-phenylpropionate/trans-cinnamate dioxygenase ferredoxin reductase component: Amn_03040, Amn_08520, Amn_41980; 3-phenylpropionate/trans-cinnamate dioxygenase ferredoxin component: Amn_41970.
1-Hydroxymethylnaphthalene => 1-Naphthaldehyde. 1-Hydroxymethylnaphthalene + NAD+ <=> 1-Naphthaldehyde + NADH + H+ (R06917, EC 1.1.1.1). Catalysed by S-(hydroxymethyl)glutathione dehydrogenase / alcohol dehydrogenase: Amn_29960, Amn_46790; alcohol dehydrogenase, propanol-preferring: Amn_32110.
(2-Naphthyl)methanol => 2-Naphthaldehyde. (2-Naphthyl)methanol + NAD+ <=> 2-Naphthaldehyde + NADH + H+ (R06927, EC 1.1.1.1). Catalysed by S-(hydroxymethyl)glutathione dehydrogenase / alcohol dehydrogenase: Amn_29960, Amn_46790; alcohol dehydrogenase, propanol-preferring: Amn_32110.
